Citric acid cycle in Enterococcus faecium E1972
Subsystem of AGORA2 Enterococcus faecium E1972, a genome-scale metabolic model of Enterococcus faecium E1972, version 2.01. It holds 7 reactions and 6 genes.

1. Malate Dehydrogenase (MDH), EC 1.1.1.299, 1.1.1.37
   L-malate + NAD+ ⇌ H+ + NADH + Oxaloacetate  (cytosol)
   Genes: 1138916.3.1028_38.peg or 1138916.3.2584_38.peg

2. phosphoenolpyruvate carboxykinase (PPCKr), EC 4.1.1.49
   ATP + Oxaloacetate ⇌ ADP + CO2 + Phosphoenolpyruvate  (cytosol)
   Genes: OK9_RS06775

3. malic enzyme (NAD) (ME1), EC 1.1.1.38
   L-malate + NAD+ → CO2 + NADH + Pyruvate  (cytosol)
   Genes: OK9_RS07720

4. fumarate reductase (FRD2), EC 1.3.99.1
   Fumarate + Menaquinol 8 → Menaquinone 8 + Succinate  (cytosol)
   Genes: 1138916.3.205_22.peg

5. succinate dehydrogenase (SUCD1), EC 1.3.5.2
   FAD + Succinate ⇌ FADH2 + Fumarate  (cytosol)
   Genes: OK9_RS07565

6. fumarate reductase (FRD3), EC 1.3.99.1
   2-Demethylmenaquinol 8 + Fumarate → 2-Demethylmenaquinone 8 + Succinate  (cytosol)
   Genes: 1138916.3.205_22.peg

7. fumarate reductase (FRD7), EC 1.3.99.1
   Fumarate + Ubiquinol-8 → Ubiquinone-8 + Succinate  (cytosol)